A KEGG organism pathway
Organism: Meleagris gallopavo (turkey) (Eukaryotes > Animals > Birds > Galliformes) (part 1 of 14)
The steps and any description are KEGG's general ones. This genome's genes are matched to them by orthology.

## Reaction sequence 1
(1) Acetyl-[acyl-carrier protein] + Malonyl-[acyl-carrier protein] <=> Acetoacetyl-[acp]. Acetyl-[acyl-carrier protein] + Malonyl-[acyl-carrier protein] <=> Acetoacetyl-[acp] + CO2 + Acyl-carrier protein (R04355, EC 2.3.1.179, 2.3.1.85). Catalysed by fatty acid synthase, animal type: FASN (100542651); 3-oxoacyl-[acyl-carrier-protein] synthase II: OXSM (100545940).
(2) Acetoacetyl-[acp] <=> (3R)-3-Hydroxybutanoyl-[acyl-carrier protein]. (3R)-3-Hydroxybutanoyl-[acyl-carrier protein] + NADP+ <=> Acetoacetyl-[acp] + NADPH + H+ (R04533, EC 2.3.1.85, 1.1.1.-). Catalysed by fatty acid synthase, animal type: FASN; carbonyl reductase 4 / 3-oxoacyl-[acyl-carrier protein] reductase beta subunit: CBR4 (100539549).
(3) (3R)-3-Hydroxybutanoyl-[acyl-carrier protein] <=> But-2-enoyl-[acyl-carrier protein]. (3R)-3-Hydroxybutanoyl-[acyl-carrier protein] <=> But-2-enoyl-[acyl-carrier protein] + H2O (R04428, EC 2.3.1.85). Catalysed by fatty acid synthase, animal type: FASN.
(4) But-2-enoyl-[acyl-carrier protein] <=> Butyryl-[acp]. Butyryl-[acp] + NADP+ <=> But-2-enoyl-[acyl-carrier protein] + NADPH + H+ (R04430, EC 2.3.1.85, 1.3.1.-). Catalysed by fatty acid synthase, animal type: FASN; mitochondrial enoyl-[acyl-carrier protein] reductase / trans-2-enoyl-CoA reductase: MECR (100550872).
(5) Butyryl-[acp] + Malonyl-[acyl-carrier protein] <=> 3-Oxohexanoyl-[acp]. Butyryl-[acp] + Malonyl-[acyl-carrier protein] <=> 3-Oxohexanoyl-[acp] + CO2 + Acyl-carrier protein (R04952, EC 2.3.1.179, 2.3.1.85). Catalysed by fatty acid synthase, animal type: FASN; 3-oxoacyl-[acyl-carrier-protein] synthase II: OXSM.
(6) 3-Oxohexanoyl-[acp] <=> (3R)-3-Hydroxyhexanoyl-[acyl-carrier protein]. (3R)-3-Hydroxyhexanoyl-[acyl-carrier protein] + NADP+ <=> 3-Oxohexanoyl-[acp] + NADPH + H+ (R04953, EC 2.3.1.85, 1.1.1.-). Catalysed by fatty acid synthase, animal type: FASN; carbonyl reductase 4 / 3-oxoacyl-[acyl-carrier protein] reductase beta subunit: CBR4.
(7) (3R)-3-Hydroxyhexanoyl-[acyl-carrier protein] <=> trans-Hex-2-enoyl-[acp]. (3R)-3-Hydroxyhexanoyl-[acyl-carrier protein] <=> trans-Hex-2-enoyl-[acp] + H2O (R04954, EC 2.3.1.85). Catalysed by fatty acid synthase, animal type: FASN.
(8) trans-Hex-2-enoyl-[acp] <=> Hexanoyl-[acp]. Hexanoyl-[acp] + NADP+ <=> trans-Hex-2-enoyl-[acp] + NADPH + H+ (R04956, EC 2.3.1.85, 1.3.1.-). Catalysed by fatty acid synthase, animal type: FASN; mitochondrial enoyl-[acyl-carrier protein] reductase / trans-2-enoyl-CoA reductase: MECR.
(9) Hexanoyl-[acp] + Malonyl-[acyl-carrier protein] <=> 3-Oxooctanoyl-[acp]. Hexanoyl-[acp] + Malonyl-[acyl-carrier protein] <=> 3-Oxooctanoyl-[acp] + CO2 + Acyl-carrier protein (R04957, EC 2.3.1.179, 2.3.1.85). Catalysed by fatty acid synthase, animal type: FASN; 3-oxoacyl-[acyl-carrier-protein] synthase II: OXSM.
(10) 3-Oxooctanoyl-[acp] <=> (3R)-3-Hydroxyoctanoyl-[acyl-carrier protein]. (3R)-3-Hydroxyoctanoyl-[acyl-carrier protein] + NADP+ <=> 3-Oxooctanoyl-[acp] + NADPH + H+ (R04536, EC 2.3.1.85, 1.1.1.-). Catalysed by fatty acid synthase, animal type: FASN; carbonyl reductase 4 / 3-oxoacyl-[acyl-carrier protein] reductase beta subunit: CBR4.
(11) (3R)-3-Hydroxyoctanoyl-[acyl-carrier protein] <=> trans-Oct-2-enoyl-[acp]. (3R)-3-Hydroxyoctanoyl-[acyl-carrier protein] <=> trans-Oct-2-enoyl-[acp] + H2O (R04537, EC 2.3.1.85). Catalysed by fatty acid synthase, animal type: FASN.
(12) trans-Oct-2-enoyl-[acp] <=> Octanoyl-[acp]. Octanoyl-[acp] + NADP+ <=> trans-Oct-2-enoyl-[acp] + NADPH + H+ (R04959, EC 2.3.1.85, 1.3.1.-). Catalysed by fatty acid synthase, animal type: FASN; mitochondrial enoyl-[acyl-carrier protein] reductase / trans-2-enoyl-CoA reductase: MECR.
(13) Octanoyl-[acp] + Malonyl-[acyl-carrier protein] <=> 3-Oxodecanoyl-[acp]. Octanoyl-[acp] + Malonyl-[acyl-carrier protein] <=> 3-Oxodecanoyl-[acp] + CO2 + Acyl-carrier protein (R04960, EC 2.3.1.179, 2.3.1.85). Catalysed by fatty acid synthase, animal type: FASN; 3-oxoacyl-[acyl-carrier-protein] synthase II: OXSM.
(14) 3-Oxodecanoyl-[acp] <=> (3R)-3-Hydroxydecanoyl-[acyl-carrier protein]. (3R)-3-Hydroxydecanoyl-[acyl-carrier protein] + NADP+ <=> 3-Oxodecanoyl-[acp] + NADPH (R04534, EC 2.3.1.85, 1.1.1.-). Catalysed by fatty acid synthase, animal type: FASN; carbonyl reductase 4 / 3-oxoacyl-[acyl-carrier protein] reductase beta subunit: CBR4.
(15) (3R)-3-Hydroxydecanoyl-[acyl-carrier protein] <=> trans-Dec-2-enoyl-[acp]. (3R)-3-Hydroxydecanoyl-[acyl-carrier protein] <=> trans-Dec-2-enoyl-[acp] + H2O (R04535, EC 2.3.1.85). Catalysed by fatty acid synthase, animal type: FASN.
(16) trans-Dec-2-enoyl-[acp] <=> Decanoyl-[acp]. Decanoyl-[acp] + NADP+ <=> trans-Dec-2-enoyl-[acp] + NADPH + H+ (R04962, EC 2.3.1.85, 1.3.1.-). Catalysed by fatty acid synthase, animal type: FASN; mitochondrial enoyl-[acyl-carrier protein] reductase / trans-2-enoyl-CoA reductase: MECR.
(17) Decanoyl-[acp] + Malonyl-[acyl-carrier protein] <=> 3-Oxododecanoyl-[acp]. Decanoyl-[acp] + Malonyl-[acyl-carrier protein] <=> 3-Oxododecanoyl-[acp] + CO2 + Acyl-carrier protein (R04963, EC 2.3.1.179, 2.3.1.85). Catalysed by fatty acid synthase, animal type: FASN; 3-oxoacyl-[acyl-carrier-protein] synthase II: OXSM.
(18) 3-Oxododecanoyl-[acp] <=> (3R)-3-Hydroxydodecanoyl-[acyl-carrier protein]. (3R)-3-Hydroxydodecanoyl-[acyl-carrier protein] + NADP+ <=> 3-Oxododecanoyl-[acp] + NADPH + H+ (R04964, EC 2.3.1.85, 1.1.1.-). Catalysed by fatty acid synthase, animal type: FASN; carbonyl reductase 4 / 3-oxoacyl-[acyl-carrier protein] reductase beta subunit: CBR4.
(19) (3R)-3-Hydroxydodecanoyl-[acyl-carrier protein] <=> trans-Dodec-2-enoyl-[acp]. (3R)-3-Hydroxydodecanoyl-[acyl-carrier protein] <=> trans-Dodec-2-enoyl-[acp] + H2O (R04965, EC 2.3.1.85). Catalysed by fatty acid synthase, animal type: FASN.
(20) trans-Dodec-2-enoyl-[acp] <=> Dodecanoyl-[acyl-carrier protein]. Dodecanoyl-[acyl-carrier protein] + NADP+ <=> trans-Dodec-2-enoyl-[acp] + NADPH + H+ (R04725, EC 2.3.1.85, 1.3.1.-). Catalysed by fatty acid synthase, animal type: FASN; mitochondrial enoyl-[acyl-carrier protein] reductase / trans-2-enoyl-CoA reductase: MECR.
(21) Dodecanoyl-[acyl-carrier protein] + Malonyl-[acyl-carrier protein] <=> 3-Oxotetradecanoyl-[acp]. Dodecanoyl-[acyl-carrier protein] + Malonyl-[acyl-carrier protein] <=> 3-Oxotetradecanoyl-[acp] + CO2 + Acyl-carrier protein (R04726, EC 2.3.1.179, 2.3.1.85). Catalysed by fatty acid synthase, animal type: FASN; 3-oxoacyl-[acyl-carrier-protein] synthase II: OXSM.
(22) 3-Oxotetradecanoyl-[acp] <=> (3R)-3-Hydroxytetradecanoyl-[acyl-carrier protein]. (3R)-3-Hydroxytetradecanoyl-[acyl-carrier protein] + NADP+ <=> 3-Oxotetradecanoyl-[acp] + NADPH + H+ (R04566, EC 2.3.1.85, 1.1.1.-). Catalysed by fatty acid synthase, animal type: FASN; carbonyl reductase 4 / 3-oxoacyl-[acyl-carrier protein] reductase beta subunit: CBR4.
(23) (3R)-3-Hydroxytetradecanoyl-[acyl-carrier protein] <=> trans-Tetradec-2-enoyl-[acp]. (3R)-3-Hydroxytetradecanoyl-[acyl-carrier protein] <=> trans-Tetradec-2-enoyl-[acp] + H2O (R04568, EC 2.3.1.85). Catalysed by fatty acid synthase, animal type: FASN.
(24) trans-Tetradec-2-enoyl-[acp] <=> Tetradecanoyl-[acp]. Tetradecanoyl-[acp] + NADP+ <=> trans-Tetradec-2-enoyl-[acp] + NADPH + H+ (R04967, EC 2.3.1.85, 1.3.1.-). Catalysed by fatty acid synthase, animal type: FASN; mitochondrial enoyl-[acyl-carrier protein] reductase / trans-2-enoyl-CoA reductase: MECR.
(25) Tetradecanoyl-[acp] + Malonyl-[acyl-carrier protein] <=> 3-Oxohexadecanoyl-[acp]. Tetradecanoyl-[acp] + Malonyl-[acyl-carrier protein] <=> 3-Oxohexadecanoyl-[acp] + CO2 + Acyl-carrier protein (R04968, EC 2.3.1.179, 2.3.1.85). Catalysed by fatty acid synthase, animal type: FASN; 3-oxoacyl-[acyl-carrier-protein] synthase II: OXSM.
(26) 3-Oxohexadecanoyl-[acp] <=> (3R)-3-Hydroxypalmitoyl-[acyl-carrier protein]. (3R)-3-Hydroxypalmitoyl-[acyl-carrier protein] + NADP+ <=> 3-Oxohexadecanoyl-[acp] + NADPH + H+ (R04543, EC 2.3.1.85, 1.1.1.-). Catalysed by fatty acid synthase, animal type: FASN; carbonyl reductase 4 / 3-oxoacyl-[acyl-carrier protein] reductase beta subunit: CBR4.
(27) (3R)-3-Hydroxypalmitoyl-[acyl-carrier protein] <=> trans-Hexadec-2-enoyl-[acp]. (3R)-3-Hydroxypalmitoyl-[acyl-carrier protein] <=> trans-Hexadec-2-enoyl-[acp] + H2O (R04544, EC 2.3.1.85). Catalysed by fatty acid synthase, animal type: FASN.
(28) trans-Hexadec-2-enoyl-[acp] <=> Hexadecanoyl-[acp]. Hexadecanoyl-[acp] + NADP+ <=> trans-Hexadec-2-enoyl-[acp] + NADPH + H+ (R04970, EC 2.3.1.85, 1.3.1.-). Catalysed by fatty acid synthase, animal type: FASN; mitochondrial enoyl-[acyl-carrier protein] reductase / trans-2-enoyl-CoA reductase: MECR.

## Reaction sequence 2
(1) Palmitoyl-CoA <=> trans-Hexadec-2-enoyl-CoA. Palmitoyl-CoA + FAD <=> trans-Hexadec-2-enoyl-CoA + FADH2 (R01279, EC 1.3.3.6, 1.3.8.7, 1.3.8.8). Catalysed by acyl-CoA oxidase: ACOX3 (100538886), ACOX1 (100540963); acyl-CoA dehydrogenase: ACADM (104917156); long-chain-acyl-CoA dehydrogenase: ACADL (100540388).
(2) trans-Hexadec-2-enoyl-CoA <=> (S)-3-Hydroxyhexadecanoyl-CoA. (S)-3-Hydroxyhexadecanoyl-CoA <=> trans-Hexadec-2-enoyl-CoA + H2O (R04738, EC 4.2.1.17). Catalysed by enoyl-CoA hydratase: ECHS1 (100541406); enoyl-CoA hydratase / 3-hydroxyacyl-CoA dehydrogenase / 3,2-trans-enoyl-CoA isomerase: EHHADH (100551164); enoyl-CoA hydratase / long-chain 3-hydroxyacyl-CoA dehydrogenase: HADHA (100548080).
(3) (S)-3-Hydroxyhexadecanoyl-CoA <=> 3-Oxopalmitoyl-CoA. (S)-3-Hydroxyhexadecanoyl-CoA + NAD+ <=> 3-Oxopalmitoyl-CoA + NADH + H+ (R04737, EC 1.1.1.211, 1.1.1.35). Catalysed by 3-hydroxyacyl-CoA dehydrogenase: HADH (100542994); enoyl-CoA hydratase / 3-hydroxyacyl-CoA dehydrogenase / 3,2-trans-enoyl-CoA isomerase: EHHADH; enoyl-CoA hydratase / long-chain 3-hydroxyacyl-CoA dehydrogenase: HADHA.
(4) 3-Oxopalmitoyl-CoA <=> Tetradecanoyl-CoA + Acetyl-CoA. Tetradecanoyl-CoA + Acetyl-CoA <=> CoA + 3-Oxopalmitoyl-CoA (R03991, EC 2.3.1.16). Catalysed by acetyl-CoA acyltransferase 2: ACAA2 (100543276); acetyl-CoA acyltransferase: HADHB (100548234); acetyl-CoA acyltransferase 1: ACAA1 (100542533).
(5) Tetradecanoyl-CoA <=> trans-Tetradec-2-enoyl-CoA. Tetradecanoyl-CoA + FAD <=> trans-Tetradec-2-enoyl-CoA + FADH2 (R03990, EC 1.3.3.6, 1.3.8.7, 1.3.8.8). Catalysed by acyl-CoA oxidase: ACOX3, ACOX1; acyl-CoA dehydrogenase: ACADM; long-chain-acyl-CoA dehydrogenase: ACADL.
(6) trans-Tetradec-2-enoyl-CoA <=> (S)-3-Hydroxytetradecanoyl-CoA. (S)-3-Hydroxytetradecanoyl-CoA <=> trans-Tetradec-2-enoyl-CoA + H2O (R04740, EC 4.2.1.17). Catalysed by enoyl-CoA hydratase: ECHS1; enoyl-CoA hydratase / 3-hydroxyacyl-CoA dehydrogenase / 3,2-trans-enoyl-CoA isomerase: EHHADH; enoyl-CoA hydratase / long-chain 3-hydroxyacyl-CoA dehydrogenase: HADHA.
(7) (S)-3-Hydroxytetradecanoyl-CoA <=> 3-Oxotetradecanoyl-CoA. (S)-3-Hydroxytetradecanoyl-CoA + NAD+ <=> 3-Oxotetradecanoyl-CoA + NADH (R04739, EC 1.1.1.211, 1.1.1.35). Catalysed by 3-hydroxyacyl-CoA dehydrogenase: HADH; enoyl-CoA hydratase / 3-hydroxyacyl-CoA dehydrogenase / 3,2-trans-enoyl-CoA isomerase: EHHADH; enoyl-CoA hydratase / long-chain 3-hydroxyacyl-CoA dehydrogenase: HADHA.
(8) 3-Oxotetradecanoyl-CoA <=> Lauroyl-CoA + Acetyl-CoA. Lauroyl-CoA + Acetyl-CoA <=> CoA + 3-Oxotetradecanoyl-CoA (R03858, EC 2.3.1.16). Catalysed by acetyl-CoA acyltransferase 2: ACAA2; acetyl-CoA acyltransferase: HADHB; acetyl-CoA acyltransferase 1: ACAA1.
(9) Lauroyl-CoA <=> 2-trans-Dodecenoyl-CoA. Lauroyl-CoA + FAD <=> 2-trans-Dodecenoyl-CoA + FADH2 (R03857, EC 1.3.3.6, 1.3.8.7, 1.3.8.8). Catalysed by acyl-CoA oxidase: ACOX3, ACOX1; acyl-CoA dehydrogenase: ACADM; long-chain-acyl-CoA dehydrogenase: ACADL.
(10) 2-trans-Dodecenoyl-CoA <=> (S)-3-Hydroxydodecanoyl-CoA. (S)-3-Hydroxydodecanoyl-CoA <=> 2-trans-Dodecenoyl-CoA + H2O (R04170, EC 4.2.1.17). Catalysed by enoyl-CoA hydratase: ECHS1; enoyl-CoA hydratase / 3-hydroxyacyl-CoA dehydrogenase / 3,2-trans-enoyl-CoA isomerase: EHHADH; enoyl-CoA hydratase / long-chain 3-hydroxyacyl-CoA dehydrogenase: HADHA.
(11) (S)-3-Hydroxydodecanoyl-CoA <=> 3-Oxododecanoyl-CoA. (S)-3-Hydroxydodecanoyl-CoA + NAD+ <=> 3-Oxododecanoyl-CoA + NADH + H+ (R04741, EC 1.1.1.211, 1.1.1.35). Catalysed by 3-hydroxyacyl-CoA dehydrogenase: HADH; enoyl-CoA hydratase / 3-hydroxyacyl-CoA dehydrogenase / 3,2-trans-enoyl-CoA isomerase: EHHADH; enoyl-CoA hydratase / long-chain 3-hydroxyacyl-CoA dehydrogenase: HADHA.
(12) 3-Oxododecanoyl-CoA <=> Decanoyl-CoA + Acetyl-CoA. Decanoyl-CoA + Acetyl-CoA <=> CoA + 3-Oxododecanoyl-CoA (R04742, EC 2.3.1.16). Catalysed by acetyl-CoA acyltransferase 2: ACAA2; acetyl-CoA acyltransferase: HADHB; acetyl-CoA acyltransferase 1: ACAA1.
(13) Decanoyl-CoA <=> trans-Dec-2-enoyl-CoA. Decanoyl-CoA + FAD <=> trans-Dec-2-enoyl-CoA + FADH2 (R04754, EC 1.3.3.6, 1.3.8.7, 1.3.8.8). Catalysed by acyl-CoA oxidase: ACOX3, ACOX1; acyl-CoA dehydrogenase: ACADM; long-chain-acyl-CoA dehydrogenase: ACADL.
(14) trans-Dec-2-enoyl-CoA <=> (S)-Hydroxydecanoyl-CoA. (S)-Hydroxydecanoyl-CoA <=> trans-Dec-2-enoyl-CoA + H2O (R04744, EC 4.2.1.17). Catalysed by enoyl-CoA hydratase: ECHS1; enoyl-CoA hydratase / 3-hydroxyacyl-CoA dehydrogenase / 3,2-trans-enoyl-CoA isomerase: EHHADH; enoyl-CoA hydratase / long-chain 3-hydroxyacyl-CoA dehydrogenase: HADHA.
(15) (S)-Hydroxydecanoyl-CoA <=> 3-Oxodecanoyl-CoA. (S)-Hydroxydecanoyl-CoA + NAD+ <=> 3-Oxodecanoyl-CoA + NADH + H+ (R04743, EC 1.1.1.211, 1.1.1.35). Catalysed by 3-hydroxyacyl-CoA dehydrogenase: HADH; enoyl-CoA hydratase / 3-hydroxyacyl-CoA dehydrogenase / 3,2-trans-enoyl-CoA isomerase: EHHADH; enoyl-CoA hydratase / long-chain 3-hydroxyacyl-CoA dehydrogenase: HADHA.
(16) 3-Oxodecanoyl-CoA <=> Octanoyl-CoA + Acetyl-CoA. Octanoyl-CoA + Acetyl-CoA <=> CoA + 3-Oxodecanoyl-CoA (R03778, EC 2.3.1.16). Catalysed by acetyl-CoA acyltransferase 2: ACAA2; acetyl-CoA acyltransferase: HADHB; acetyl-CoA acyltransferase 1: ACAA1.
(17) Octanoyl-CoA <=> trans-Oct-2-enoyl-CoA. Octanoyl-CoA + FAD <=> trans-Oct-2-enoyl-CoA + FADH2 (R03777, EC 1.3.3.6, 1.3.8.7, 1.3.8.8). Catalysed by acyl-CoA oxidase: ACOX3, ACOX1; acyl-CoA dehydrogenase: ACADM; long-chain-acyl-CoA dehydrogenase: ACADL.
(18) trans-Oct-2-enoyl-CoA <=> (S)-3-Hydroxyoctanoyl-CoA. (S)-3-Hydroxyoctanoyl-CoA <=> trans-Oct-2-enoyl-CoA + H2O (R04746, EC 4.2.1.17). Catalysed by enoyl-CoA hydratase: ECHS1; enoyl-CoA hydratase / 3-hydroxyacyl-CoA dehydrogenase / 3,2-trans-enoyl-CoA isomerase: EHHADH; enoyl-CoA hydratase / long-chain 3-hydroxyacyl-CoA dehydrogenase: HADHA.
(19) (S)-3-Hydroxyoctanoyl-CoA <=> 3-Oxooctanoyl-CoA. (S)-3-Hydroxyoctanoyl-CoA + NAD+ <=> 3-Oxooctanoyl-CoA + NADH + H+ (R04745, EC 1.1.1.211, 1.1.1.35). Catalysed by 3-hydroxyacyl-CoA dehydrogenase: HADH; enoyl-CoA hydratase / 3-hydroxyacyl-CoA dehydrogenase / 3,2-trans-enoyl-CoA isomerase: EHHADH; enoyl-CoA hydratase / long-chain 3-hydroxyacyl-CoA dehydrogenase: HADHA.
(20) 3-Oxooctanoyl-CoA <=> Hexanoyl-CoA + Acetyl-CoA. Hexanoyl-CoA + Acetyl-CoA <=> CoA + 3-Oxooctanoyl-CoA (R04747, EC 2.3.1.16). Catalysed by acetyl-CoA acyltransferase 2: ACAA2; acetyl-CoA acyltransferase: HADHB; acetyl-CoA acyltransferase 1: ACAA1.
(21) Hexanoyl-CoA <=> trans-Hex-2-enoyl-CoA. Hexanoyl-CoA + FAD <=> trans-Hex-2-enoyl-CoA + FADH2 (R04751, EC 1.3.3.6, 1.3.8.1, 1.3.8.5, 1.3.8.7, 1.3.8.8). Catalysed by acyl-CoA oxidase: ACOX3, ACOX1; butyryl-CoA dehydrogenase: ACADS (100541626); acyl-CoA dehydrogenase: ACADM; long-chain-acyl-CoA dehydrogenase: ACADL; short-chain 2-methylacyl-CoA dehydrogenase: ACADSB (100542282).
(22) trans-Hex-2-enoyl-CoA <=> (S)-Hydroxyhexanoyl-CoA. (S)-Hydroxyhexanoyl-CoA <=> trans-Hex-2-enoyl-CoA + H2O (R04749, EC 4.2.1.17). Catalysed by enoyl-CoA hydratase: ECHS1; enoyl-CoA hydratase / 3-hydroxyacyl-CoA dehydrogenase / 3,2-trans-enoyl-CoA isomerase: EHHADH; enoyl-CoA hydratase / long-chain 3-hydroxyacyl-CoA dehydrogenase: HADHA.
(23) (S)-Hydroxyhexanoyl-CoA <=> 3-Oxohexanoyl-CoA. (S)-Hydroxyhexanoyl-CoA + NAD+ <=> 3-Oxohexanoyl-CoA + NADH + H+ (R04748, EC 1.1.1.211, 1.1.1.35). Catalysed by 3-hydroxyacyl-CoA dehydrogenase: HADH; enoyl-CoA hydratase / 3-hydroxyacyl-CoA dehydrogenase / 3,2-trans-enoyl-CoA isomerase: EHHADH; enoyl-CoA hydratase / long-chain 3-hydroxyacyl-CoA dehydrogenase: HADHA.
(24) 3-Oxohexanoyl-CoA <=> Butanoyl-CoA + Acetyl-CoA. Acetyl-CoA + Butanoyl-CoA <=> CoA + 3-Oxohexanoyl-CoA (R01177, EC 2.3.1.16, 2.3.1.9). Catalysed by acetyl-CoA C-acetyltransferase: ACAT2 (100550534), ACAT1 (109365384); acetyl-CoA acyltransferase 2: ACAA2; acetyl-CoA acyltransferase: HADHB; acetyl-CoA acyltransferase 1: ACAA1.
(25) Butanoyl-CoA <=> Crotonoyl-CoA. Butanoyl-CoA + FAD <=> FADH2 + Crotonoyl-CoA (R01175, EC 1.3.3.6, 1.3.8.1, 1.3.8.7). Catalysed by acyl-CoA oxidase: ACOX3, ACOX1; butyryl-CoA dehydrogenase: ACADS; acyl-CoA dehydrogenase: ACADM; short-chain 2-methylacyl-CoA dehydrogenase: ACADSB.
(26) Crotonoyl-CoA <=> (S)-3-Hydroxybutanoyl-CoA. (S)-3-Hydroxybutanoyl-CoA <=> Crotonoyl-CoA + H2O (R03026, EC 4.2.1.17). Catalysed by enoyl-CoA hydratase: ECHS1; enoyl-CoA hydratase / 3-hydroxyacyl-CoA dehydrogenase / 3,2-trans-enoyl-CoA isomerase: EHHADH; enoyl-CoA hydratase / long-chain 3-hydroxyacyl-CoA dehydrogenase: HADHA.
(27) (S)-3-Hydroxybutanoyl-CoA <=> Acetoacetyl-CoA. (S)-3-Hydroxybutanoyl-CoA + NAD+ <=> Acetoacetyl-CoA + NADH + H+ (R01975, EC 1.1.1.35). Catalysed by 3-hydroxyacyl-CoA dehydrogenase: HADH; enoyl-CoA hydratase / 3-hydroxyacyl-CoA dehydrogenase / 3,2-trans-enoyl-CoA isomerase: EHHADH.
(28) Acetoacetyl-CoA <=> Acetyl-CoA. 2 Acetyl-CoA <=> CoA + Acetoacetyl-CoA (R00238, EC 2.3.1.16, 2.3.1.9). Catalysed by acetyl-CoA C-acetyltransferase: ACAT2, ACAT1; acetyl-CoA acyltransferase 2: ACAA2; acetyl-CoA acyltransferase: HADHB; acetyl-CoA acyltransferase 1: ACAA1.

## Reaction sequence 3
(1) Acyl-CoA + Acetyl-CoA => 3-Oxoacyl-CoA. Acyl-CoA + Acetyl-CoA <=> CoA + 3-Oxoacyl-CoA (R00391, EC 2.3.1.16). Catalysed by acetyl-CoA acyltransferase 2: ACAA2; acetyl-CoA acyltransferase: HADHB.
(2) 3-Oxoacyl-CoA => (3S)-3-Hydroxyacyl-CoA. (3S)-3-Hydroxyacyl-CoA + NAD+ <=> 3-Oxoacyl-CoA + NADH + H+ (R01778, EC 1.1.1.211, 1.1.1.35). Catalysed by 3-hydroxyacyl-CoA dehydrogenase: HADH; enoyl-CoA hydratase / long-chain 3-hydroxyacyl-CoA dehydrogenase: HADHA.
(3) (3S)-3-Hydroxyacyl-CoA => trans-2,3-Dehydroacyl-CoA. (3S)-3-Hydroxyacyl-CoA <=> trans-2,3-Dehydroacyl-CoA + H2O (R02685, EC 4.2.1.17). Catalysed by enoyl-CoA hydratase: ECHS1; enoyl-CoA hydratase / long-chain 3-hydroxyacyl-CoA dehydrogenase: HADHA.
(4) trans-2,3-Dehydroacyl-CoA => Acyl-CoA. Acyl-CoA + NADP+ <=> trans-2,3-Dehydroacyl-CoA + NADPH + H+ (R07162, EC 1.3.1.38). Catalysed by mitochondrial enoyl-[acyl-carrier protein] reductase / trans-2-enoyl-CoA reductase: MECR.
(5) From the substrate of step 1: Butanoyl-CoA + Acetyl-CoA <=> 3-Oxohexanoyl-CoA. Reaction R01177 (ACAT2, ACAT1, ACAA2, HADHB, ACAA1), as in step 24 of reaction sequence 2.
(6) 3-Oxohexanoyl-CoA <=> (S)-Hydroxyhexanoyl-CoA. Reaction R04748 (HADH, EHHADH, HADHA), as in step 23 of reaction sequence 2.
(7) (S)-Hydroxyhexanoyl-CoA <=> trans-Hex-2-enoyl-CoA. Reaction R04749 (ECHS1, EHHADH, HADHA), as in step 22 of reaction sequence 2.
(8) trans-Hex-2-enoyl-CoA <=> Hexanoyl-CoA. trans-Hex-2-enoyl-CoA + NADPH + H+ <=> Hexanoyl-CoA + NADP+ (R06985, EC 1.3.1.38). Catalysed by mitochondrial enoyl-[acyl-carrier protein] reductase / trans-2-enoyl-CoA reductase: MECR.
(9) Hexanoyl-CoA + Acetyl-CoA <=> 3-Oxooctanoyl-CoA. Reaction R04747 (ACAA2, HADHB, ACAA1), as in step 20 of reaction sequence 2.
(10) 3-Oxooctanoyl-CoA <=> (S)-3-Hydroxyoctanoyl-CoA. Reaction R04745 (HADH, EHHADH, HADHA), as in step 19 of reaction sequence 2.
(11) (S)-3-Hydroxyoctanoyl-CoA <=> trans-Oct-2-enoyl-CoA. Reaction R04746 (ECHS1, EHHADH, HADHA), as in step 18 of reaction sequence 2.
(12) trans-Oct-2-enoyl-CoA <=> Octanoyl-CoA. Octanoyl-CoA + NADP+ <=> trans-Oct-2-enoyl-CoA + NADPH + H+ (R03776, EC 1.3.1.38). Catalysed by mitochondrial enoyl-[acyl-carrier protein] reductase / trans-2-enoyl-CoA reductase: MECR.
(13) Octanoyl-CoA + Acetyl-CoA <=> 3-Oxodecanoyl-CoA. Reaction R03778 (ACAA2, HADHB, ACAA1), as in step 16 of reaction sequence 2.
(14) 3-Oxodecanoyl-CoA <=> (S)-Hydroxydecanoyl-CoA. Reaction R04743 (HADH, EHHADH, HADHA), as in step 15 of reaction sequence 2.
(15) (S)-Hydroxydecanoyl-CoA <=> trans-Dec-2-enoyl-CoA. Reaction R04744 (ECHS1, EHHADH, HADHA), as in step 14 of reaction sequence 2.
(16) trans-Dec-2-enoyl-CoA <=> Decanoyl-CoA. Decanoyl-CoA + NADP+ <=> trans-Dec-2-enoyl-CoA + NADPH + H+ (R04753, EC 1.3.1.38). Catalysed by mitochondrial enoyl-[acyl-carrier protein] reductase / trans-2-enoyl-CoA reductase: MECR.
(17) Decanoyl-CoA + Acetyl-CoA <=> 3-Oxododecanoyl-CoA. Reaction R04742 (ACAA2, HADHB, ACAA1), as in step 12 of reaction sequence 2.
(18) 3-Oxododecanoyl-CoA <=> (S)-3-Hydroxydodecanoyl-CoA. Reaction R04741 (HADH, EHHADH, HADHA), as in step 11 of reaction sequence 2.
(19) (S)-3-Hydroxydodecanoyl-CoA <=> 2-trans-Dodecenoyl-CoA. Reaction R04170 (ECHS1, EHHADH, HADHA), as in step 10 of reaction sequence 2.
(20) 2-trans-Dodecenoyl-CoA <=> Lauroyl-CoA. Lauroyl-CoA + NADP+ <=> 2-trans-Dodecenoyl-CoA + NADPH + H+ (R03856, EC 1.3.1.38). Catalysed by mitochondrial enoyl-[acyl-carrier protein] reductase / trans-2-enoyl-CoA reductase: MECR.
(21) Lauroyl-CoA + Acetyl-CoA <=> 3-Oxotetradecanoyl-CoA. Reaction R03858 (ACAA2, HADHB, ACAA1), as in step 8 of reaction sequence 2.
(22) 3-Oxotetradecanoyl-CoA <=> (S)-3-Hydroxytetradecanoyl-CoA. Reaction R04739 (HADH, EHHADH, HADHA), as in step 7 of reaction sequence 2.
(23) (S)-3-Hydroxytetradecanoyl-CoA <=> trans-Tetradec-2-enoyl-CoA. Reaction R04740 (ECHS1, EHHADH, HADHA), as in step 6 of reaction sequence 2.
(24) trans-Tetradec-2-enoyl-CoA <=> Tetradecanoyl-CoA. Tetradecanoyl-CoA + NADP+ <=> trans-Tetradec-2-enoyl-CoA + NADPH + H+ (R03989, EC 1.3.1.38). Catalysed by mitochondrial enoyl-[acyl-carrier protein] reductase / trans-2-enoyl-CoA reductase: MECR.
(25) Tetradecanoyl-CoA + Acetyl-CoA <=> 3-Oxopalmitoyl-CoA. Reaction R03991 (ACAA2, HADHB, ACAA1), as in step 4 of reaction sequence 2.
(26) 3-Oxopalmitoyl-CoA <=> (S)-3-Hydroxyhexadecanoyl-CoA. Reaction R04737 (HADH, EHHADH, HADHA), as in step 3 of reaction sequence 2.
(27) (S)-3-Hydroxyhexadecanoyl-CoA <=> trans-Hexadec-2-enoyl-CoA. Reaction R04738 (ECHS1, EHHADH, HADHA), as in step 2 of reaction sequence 2.
(28) trans-Hexadec-2-enoyl-CoA <=> Palmitoyl-CoA. Palmitoyl-CoA + NADP+ <=> trans-Hexadec-2-enoyl-CoA + NADPH + H+ (R01278, EC 1.3.1.38). Catalysed by mitochondrial enoyl-[acyl-carrier protein] reductase / trans-2-enoyl-CoA reductase: MECR.

## Reaction sequence 4
(1) trans,trans-Farnesyl diphosphate <=> Presqualene diphosphate. 2 trans,trans-Farnesyl diphosphate <=> Diphosphate + Presqualene diphosphate (R00702, EC 2.5.1.21). Catalysed by farnesyl-diphosphate farnesyltransferase: FDFT1 (100545674).
(2) Presqualene diphosphate <=> Squalene. Presqualene diphosphate + NADPH + H+ <=> Diphosphate + Squalene + NADP+ (R02872, EC 2.5.1.21). Catalysed by farnesyl-diphosphate farnesyltransferase: FDFT1.
(3) Squalene <=> (S)-2,3-Epoxysqualene. Squalene + Oxygen + [Reduced NADPH---hemoprotein reductase] <=> (S)-2,3-Epoxysqualene + [Oxidized NADPH---hemoprotein reductase] + H2O (R02874, EC 1.14.14.17). Catalysed by squalene monooxygenase: SQLE (100546703).
(4) (S)-2,3-Epoxysqualene <=> Lanosterol (R03199, EC 5.4.99.7). Catalysed by lanosterol synthase: LSS (100544500).
(5) Lanosterol <=> 4,4-Dimethyl-5alpha-cholesta-8,14,24-trien-3beta-ol. Lanosterol + 3 [Reduced NADPH---hemoprotein reductase] + 3 Oxygen <=> 4,4-Dimethyl-5alpha-cholesta-8,14,24-trien-3beta-ol + Formate + 3 [Oxidized NADPH---hemoprotein reductase] + 4 H2O (R05640, EC 1.14.14.154). Catalysed by sterol 14alpha-demethylase: CYP51A1 (100538580).
(6) 4,4-Dimethyl-5alpha-cholesta-8,14,24-trien-3beta-ol <=> 14-Demethyllanosterol. 14-Demethyllanosterol + NADP+ <=> 4,4-Dimethyl-5alpha-cholesta-8,14,24-trien-3beta-ol + NADPH + H+ (R05639, EC 1.3.1.70). Catalysed by Delta14-sterol reductase (lamin-B receptor): LBR (100547254).
(7) 14-Demethyllanosterol <=> 4alpha-Methylzymosterol-4-carboxylate. 14-Demethyllanosterol + 6 Ferrocytochrome b5 + 3 Oxygen + 6 H+ <=> 4alpha-Methylzymosterol-4-carboxylate + 6 Ferricytochrome b5 + 4 H2O (R07509, EC 1.14.18.9). Catalysed by methylsterol monooxygenase: MSMO1 (100550538).
(8) 4alpha-Methylzymosterol-4-carboxylate <=> 3-Keto-4-methylzymosterol. 4alpha-Methylzymosterol-4-carboxylate + NADP+ <=> 3-Keto-4-methylzymosterol + NADPH + H+ + CO2 (R07494, EC 1.1.1.170). Catalysed by sterol-4alpha-carboxylate 3-dehydrogenase (decarboxylating): NSDHL (100544971).
(9) 3-Keto-4-methylzymosterol <=> 4alpha-Methylzymosterol. 3-Keto-4-methylzymosterol + NADPH + H+ <=> 4alpha-Methylzymosterol + NADP+ (R07495, EC 1.1.1.270). Catalysed by 17beta-estradiol 17-dehydrogenase / 3beta-hydroxysteroid 3-dehydrogenase: HSD17B7 (100542640).
(10) 4alpha-Methylzymosterol <=> 4alpha-Carboxy-5alpha-cholesta-8,24-dien-3beta-ol. 4alpha-Methylzymosterol + 6 Ferrocytochrome b5 + 3 Oxygen + 6 H+ <=> 4alpha-Carboxy-5alpha-cholesta-8,24-dien-3beta-ol + 6 Ferricytochrome b5 + 4 H2O (R12403, EC 1.14.18.9). Catalysed by methylsterol monooxygenase: MSMO1.
(11) 4alpha-Carboxy-5alpha-cholesta-8,24-dien-3beta-ol <=> Zymosterone. 4alpha-Carboxy-5alpha-cholesta-8,24-dien-3beta-ol + NADP+ <=> Zymosterone + NADPH + H+ + CO2 (R12404, EC 1.1.1.170). Catalysed by sterol-4alpha-carboxylate 3-dehydrogenase (decarboxylating): NSDHL.
(12) Zymosterone <=> Zymosterol. Zymosterone + NADPH + H+ <=> Zymosterol + NADP+ (R12405, EC 1.1.1.270). Catalysed by 17beta-estradiol 17-dehydrogenase / 3beta-hydroxysteroid 3-dehydrogenase: HSD17B7.
(13) Zymosterol <=> 5alpha-Cholest-8-en-3beta-ol. Zymosterol + NADPH + H+ <=> 5alpha-Cholest-8-en-3beta-ol + NADP+ (R07498, EC 1.3.1.72). Catalysed by Delta24-sterol reductase: DHCR24 (100546716).
(14) 5alpha-Cholest-8-en-3beta-ol <=> Lathosterol. Lathosterol <=> 5alpha-Cholest-8-en-3beta-ol (R03353, EC 5.3.3.5). Catalysed by cholestenol Delta-isomerase: EBP (104916040).
(15) Lathosterol <=> 7-Dehydrocholesterol. Lathosterol + 2 Ferrocytochrome b5 + Oxygen + 2 H+ <=> 7-Dehydrocholesterol + 2 Ferricytochrome b5 + 2 H2O (R07215, EC 1.14.19.20). Catalysed by Delta7-sterol 5-desaturase: SC5D (100538497).
(16) 7-Dehydrocholesterol <=> Cholesterol. Cholesterol + NAD+ <=> 7-Dehydrocholesterol + NADH + H+ (R01451, EC 1.3.1.21). Catalysed by 7-dehydrocholesterol reductase: 100550588. Alternatively: Cholesterol + NADP+ <=> 7-Dehydrocholesterol + NADPH + H+ (R01456, EC 1.3.1.21). Catalysed by 7-dehydrocholesterol reductase: 100550588.

## Reaction sequence 5
(1) Dolichyl phosphate <=> N-Acetyl-D-glucosaminyldiphosphodolichol. UDP-N-acetyl-alpha-D-glucosamine + Dolichyl phosphate <=> UMP + N-Acetyl-D-glucosaminyldiphosphodolichol (R05969, EC 2.7.8.15). Catalysed by UDP-N-acetylglucosamine--dolichyl-phosphate N-acetylglucosaminephosphotransferase: DPAGT1 (100541475).
(2) N-Acetyl-D-glucosaminyldiphosphodolichol <=> N,N'-Chitobiosyldiphosphodolichol. UDP-N-acetyl-D-glucosamine + N-Acetyl-D-glucosaminyldiphosphodolichol <=> UDP + N,N'-Chitobiosyldiphosphodolichol (R05970, EC 2.4.1.141). Catalysed by beta-1,4-N-acetylglucosaminyltransferase: 100551113, 109369088; beta-1,4-N-acetylglucosaminyltransferase: ALG14 (100544608).
(3) N,N'-Chitobiosyldiphosphodolichol <=> (GlcNAc)2 (Man)1 (PP-Dol)1. GDP-D-mannose + N,N'-Chitobiosyldiphosphodolichol <=> GDP + G00003 (R05972, EC 2.4.1.142). Catalysed by beta-1,4-mannosyltransferase: ALG1 (100548716).
(4) (GlcNAc)2 (Man)1 (PP-Dol)1 <=> (GlcNAc)2 (Man)2 (PP-Dol)1. GDP-D-mannose + G00003 <=> GDP + G00004 (R05973, EC 2.4.1.132). Catalysed by alpha-1,3/alpha-1,6-mannosyltransferase: ALG2 (100538726).
(5) (GlcNAc)2 (Man)2 (PP-Dol)1 <=> (GlcNAc)2 (Man)3 (PP-Dol)1. GDP-D-mannose + G00004 <=> GDP + G00005 (R06238, EC 2.4.1.257). Catalysed by alpha-1,3/alpha-1,6-mannosyltransferase: ALG2.
(6) (GlcNAc)2 (Man)3 (PP-Dol)1 <=> (GlcNAc)2 (Man)4 (PP-Dol)1. G00005 + GDP-D-mannose <=> G10526 + GDP (R06127, EC 2.4.1.131). Catalysed by alpha-1,2-mannosyltransferase: ALG11 (100541393).
(7) (GlcNAc)2 (Man)4 (PP-Dol)1 <=> (GlcNAc)2 (Man)5 (PP-Dol)1. G10526 + GDP-D-mannose <=> G00006 + GDP (R06128, EC 2.4.1.131). Catalysed by alpha-1,2-mannosyltransferase: ALG11.
(8) (GlcNAc)2 (Man)5 (PP-Dol)1 <=> (GlcNAc)2 (Man)6 (PP-Dol)1. Dolichyl phosphate D-mannose + G00006 <=> Dolichyl phosphate + G10595 (R06258, EC 2.4.1.258). Catalysed by alpha-1,3-mannosyltransferase: ALG3 (100543165).
(9) (GlcNAc)2 (Man)6 (PP-Dol)1 <=> (GlcNAc)2 (Man)7 (PP-Dol)1. Dolichyl phosphate D-mannose + G10595 <=> Dolichyl phosphate + G10596 (R06259, EC 2.4.1.259). Catalysed by alpha-1,2-mannosyltransferase: ALG9 (100550107).
(10) (GlcNAc)2 (Man)7 (PP-Dol)1 <=> (GlcNAc)2 (Man)8 (PP-Dol)1. Dolichyl phosphate D-mannose + G10596 <=> Dolichyl phosphate + G10597 (R06260, EC 2.4.1.260). Catalysed by alpha-1,6-mannosyltransferase: ALG12 (100538714).

The pathway described above: Metabolic pathways - Meleagris gallopavo (turkey)
KEGG pathway mgp01100
Class: Pathway map
